Cysteine and methionine metabolism in Bacteroides fragilis (strain ATCC 25285 / NCTC 9343)
Subsystem of Path2Models BMID000000141444, a genome-scale metabolic model of Bacteroides fragilis (strain ATCC 25285 / NCTC 9343). It holds 26 reactions and 21 genes.
The model assigns no subsystems; reactions are grouped by the KEGG pathway of their KEGG reaction, so a group may be only a fragment of its pathway. Arrows are two-way because the pipeline did not curate directions.

- ATP + L-aspartate(1-) ⇌ 4-phosphonato-L-aspartic acid(2-) + ADP in the intracellular. ATP:L-aspartate 4-phosphotransferase (EC 2.7.2.4), encoded by BF0526 or BF0558 or BF2886.
- H(+) + 4-phosphonato-L-aspartic acid(2-) + NADPH ⇌ L-aspartate 4-semialdehyde + NADP(+) + phosphate in the intracellular. L-Aspartate-4-semialdehyde:NADP+ oxidoreductase (phosphorylating) (EC 1.2.1.11), encoded by BF0384.
- H(+) + NADH(2-) + L-aspartate 4-semialdehyde ⇌ L-homoserine zwitterion + NAD(+) in the intracellular. L-Homoserine:NAD+ oxidoreductase (EC 1.1.1.3), encoded by BF0558.
- H(+) + L-aspartate 4-semialdehyde + NADPH ⇌ L-homoserine zwitterion + NADP(+) in the intracellular. L-homoserine:NADP+ oxidoreductase (EC 1.1.1.3), encoded by BF0558.
- CoA + O-succinyl-L-homoserinate(1-) ⇌ L-homoserine zwitterion + succinyl-CoA(5-) in the intracellular. Succinyl-CoA:L-homoserine O-succinyltransferase (EC 2.3.1.46), encoded by BF0548.
- adenine + 5-S-methyl-5-thio-alpha-D-ribofuranose ⇌ 5'-S-methyl-5'-thioadenosine + H2O in the intracellular. Methylthioadenosine methylthioribohydrolase (EC 3.2.2.16, 3.2.2.9), encoded by BF3401.
- H2O + L-cystathionine dizwitterion ⇌ homocysteine zwitterion + NH4(+) + pyruvate in the intracellular. L-cystathionine L-homocysteine-lyase (deaminating; pyruvate-forming) (EC 4.4.1.8), encoded by BF0911 or BF2133.
- L-methionine zwitterion + (6S)-5,6,7,8-tetrahydrofolate ⇌ homocysteine zwitterion + 5-methyltetrahydrofolate(2-) in the intracellular. 5-Methyltetrahydrofolate:L-homocysteine S-methyltransferase (EC 2.1.1.13, 2.1.1.14), encoded by BF3039.
- S-adenosyl-L-homocysteine + H2O ⇌ homocysteine zwitterion + adenosine in the intracellular. S-Adenosyl-L-homocysteine hydrolase (EC 3.3.1.1), encoded by BF4263.
- O-acetyl-L-homoserine zwitterion + hydrogen sulfide ⇌ homocysteine zwitterion + acetate in the intracellular. O-acetyl-L-homoserine:hydrogen sulfide S-(3-amino-3-carboxypropyl)transferase (EC 2.5.1.49, 4.2.99.10, 4.2.99.8), encoded by BF1342 or BF3351.
- acetate + L-cysteine zwitterion ⇌ O-acetyl-L-serine zwitterion + hydrogen sulfide in the intracellular. O3-acetyl-L-serine:hydrogen-sulfide 2-amino-2-carboxyethyltransferase (EC 2.5.1.47, 2.5.1.49, 2.5.1.65, 4.2.99.8), encoded by BF3251 or BF4362.
- CoA + O-acetyl-L-serine zwitterion ⇌ acetyl-CoA(4-) + L-serine in the intracellular. acetyl-CoA:L-serine O-acetyltransferase (EC 2.3.1.30), encoded by BF0099 or BF2803.
- 2-aminoacrylic acid + H2O ⇌ L-serine in the intracellular. L-Serine hydro-lyase (EC 4.3.1.17), encoded by BF1216.
- H2O + L-cysteine zwitterion ⇌ H(+) + NH4(+) + pyruvate + hydrogen sulfide in the intracellular. L-Cysteine hydrogen-sulfide-lyase (deaminating; pyruvate-forming) (EC 4.1.99.1, 4.4.1.1, 4.4.1.8), encoded by BF0911 or BF2133.
- H2O + L-cystine zwitterion ⇌ NH4(+) + pyruvate + 3-disulfanyl-L-alanine zwitterion in the intracellular. L-Cystine L-Cysteine-lyase (deaminating) (EC 4.4.1.1, 4.4.1.8), encoded by BF0911 or BF2133.
- H(+) + thioredoxin + trioxidosulfanidosulfate(1-) + O-acetyl-L-homoserine zwitterion ⇌ homocysteine zwitterion + thioredoxin disulfide + acetate + HSO(3)(-) in the intracellular. O-acetyl-L-homoserine acetate-lyase (L-homocysteine forming) (EC 2.5.1.49), encoded by BF1342 or BF3351.
- H(+) + S-adenosyl-L-homocysteine + L-methionine zwitterion ⇌ homocysteine zwitterion + S-adenosyl-L-methionine in the intracellular. S-Adenosyl-L-methionine:L-homocysteine S-methyltransferase (EC 2.1.1.-, 2.1.1.10), encoded by BF3039.
- H2O + ATP + L-methionine zwitterion ⇌ diphosphate(3-) + S-adenosyl-L-methionine + phosphate in the intracellular. ATP:L-methionine S-adenosyltransferase (EC 2.5.1.6), encoded by BF0072.
- homocysteine zwitterion + betaine ⇌ N,N-dimethylglycine zwitterion + L-methionine zwitterion in the intracellular. Trimethylaminoacetate:L-homosysteine S-methyltransferase (EC 2.1.1.5), encoded by BF3039.
- homocysteine zwitterion + 5-methyltetrahydropteroyltri-L-glutamate(4-) ⇌ tetrahydropteroyltri-L-glutamate(4-) + L-methionine zwitterion in the intracellular. 5-Methyltetrahydropteroyltri-L-glutamate:L-homocysteine S-methyltransferase (EC 2.1.1.14), encoded by BF3039.
- adenine + S-(5-deoxy-D-ribos-5-yl)-L-homocysteine zwitterion ⇌ S-adenosyl-L-homocysteine + H2O in the intracellular. S-Adenosyl-L-homocysteine homocysteinylribohydrolase (EC 3.2.2.9), encoded by BF3401.
- 2-oxoglutarate + L-cysteate(1-) ⇌ 3-sulfonatopyruvate(2-) + L-glutamate in the intracellular. L-cysteate:2-oxoglutarate aminotransferase (EC 2.6.1.1), encoded by BF0545 or BF1601.
- 2-oxoglutarate + 3-sulfino-L-alanine ⇌ 3-sulfinyl-pyruvate + L-glutamate in the intracellular. 3-sulfino-L-alanine:2-oxoglutarate aminotransferase (EC 2.6.1.-, 2.6.1.1), encoded by BF0545 or BF1601.
- 2-oxoglutarate + L-cysteine zwitterion ⇌ 3-mercaptopyruvate + L-glutamate in the intracellular. L-Cysteine:2-oxoglutarate aminotransferase (EC 2.6.1.1, 2.6.1.3), encoded by BF0545 or BF1601.
- 2-oxoglutarate + L-cysteine zwitterion ⇌ 3-mercaptopyruvate + glutamate(1-) in the intracellular. L-cysteine:2-oxoglutarate aminotransferase (EC 2.6.1.1), encoded by BF0545 or BF1601.
- H(+) + 3-sulfino-L-alanine ⇌ L-alanine zwitterion + sulfur dioxide in the intracellular. 3-Sulfino-L-alanine 4-carboxy-lyase (EC 4.1.1.12), encoded by BF1452.